One subsystem of Path2Models BMID000000142831, a genome-scale metabolic model of Providencia stuartii (strain MRSN 2154): 21 reactions and 17 genes.
The model assigns no subsystems; reactions are grouped by the KEGG pathway of their KEGG reaction, so a group may be only a fragment of its pathway. Arrows are two-way because the pipeline did not curate directions.

reaction | equation | compartment | EC | gene rule | PMID
UDPglucose:lipopolysaccharide glucosyltransferase | UDP + D-glucosyllipopolysaccharide <=> 1-acyl-sn-glycero-3-phosphoserine + UDP-D-glucose(2-) | intracellular | 2.4.1.-, 2.4.1.58 | S70_10795 | -
D-glycero-beta-D-manno-heptose-7-phosphate aldose-ketose-isomerase | sedoheptulose 7-phosphate(2-) <=> D-glycero-beta-D-manno-heptose 7-phosphate | intracellular | 5.3.1.28 | S70_05990 | -
ATP:D-glycero-beta-D-manno-heptose 7-phosphate 1-phosphotransferase | H(+) + D-glycero-beta-D-manno-heptose 1,7-bisphosphate + ADP <=> D-glycero-beta-D-manno-heptose 7-phosphate + ATP | intracellular | 2.7.1.167 | S70_14570 | -
D-glycero-beta-D-manno-heptose 1,7-bisphosphate 7-phosphohydrolase | D-glycero-beta-D-manno-heptose 1,7-bisphosphate + H2O <=> D-glycero-beta-D-manno-heptose 1-phosphate + phosphate | intracellular | 3.1.3.82 | S70_15200 | -
ATP:D-glycero-beta-D-manno-heptose 1-phosphate adenylyltransferase | H(+) + D-glycero-beta-D-manno-heptose 1-phosphate + ATP <=> diphosphate(3-) + ADP-D-glycero-D-manno-heptose(2-) | intracellular | 2.7.7.70 | S70_14570 | -
ADP-D-glycero-D-manno-heptose 6-epimerase | ADP-D-glycero-D-manno-heptose(2-) <=> ADP-L-glycero-beta-D-manno-heptose | intracellular | 5.1.3.20 | S70_10855 | -
CTP:3-deoxy-D-manno-octulosonate cytidylyltransferase | H(+) + diphosphate(3-) + CMP-3-deoxy-D-manno-octulosonate <=> CTP(3-) + 3-deoxy-D-manno-octulosonate | intracellular | 2.7.7.38 | S70_17165 | -
3-Deoxy-D-manno-octulosonate-8-phosphate 8-phosphohydrolase | phosphate + 3-deoxy-D-manno-octulosonate <=> 8-phosphonato-3-deoxy-D-manno-oct-2-ulosonate(3-) + H2O | intracellular | 3.1.3.45 | S70_14085 | -
phosphoenolpyruvate:D-arabinose-5-phosphate C-(1-carboxyvinyl)transferase (phosphate-hydrolysing, 2-carboxy-2-oxoethyl-forming) | D-arabinose 5-phosphate + H2O + phosphoenolpyruvate <=> 8-phosphonato-3-deoxy-D-manno-oct-2-ulosonate(3-) + phosphate | intracellular | 2.5.1.55, 4.1.2.16 | S70_20090 | -
R05075 | holo-[acyl-carrier protein] + Kdo2-lipid A(6-) <=> (KDO)2-(lauroyl)-lipid IVA + myristoyl-[acyl-carrier protein] | intracellular | 2.3.1.- | S70_20290 | -
R05146 | (KDO)2-(lauroyl)-lipid IVA + holo-[acyl-carrier protein] <=> a dodecanoyl-[acp] + (KDO)2-lipid IVA | intracellular | 2.3.1.- | S70_17750 | -
CMP-3-deoxy-D-manno-oct-2-ulosonate:(KDO)-lipid IVA 3-deoxy-D-manno-oct-2-ulosonate transferase | H(+) + CMP + (KDO)2-lipid IVA <=> (KDO)-lipid IVA + CMP-3-deoxy-D-manno-octulosonate | intracellular | 2.4.99.13 | S70_10825 | -
CMP-3-deoxy-D-manno-oct-2-ulosonate:lipid IVA 3-deoxy-D-manno-oct-2-ulosonate transferase | H(+) + (KDO)-lipid IVA + CMP <=> lipid IVA(4-) + CMP-3-deoxy-D-manno-octulosonate | intracellular | 2.4.99.12 | S70_10825 | -
ATP:2,3,2',3'-tetrakis(3-hydroxytetradecanoyl)-D-glucosaminyl-beta-D-1,6-glucosaminyl-alpha-phosphate 4-O'-phosphotransferase | H(+) + lipid IVA(4-) + ADP <=> lipid A disaccharide + ATP | intracellular | 2.7.1.130 | S70_17145 | -
UDP-2,3-bis(3-hydroxytetradecanoyl)glucosamine:2,3-bis-(3-hydroxytetradecanoyl)-alpha-D-glucosaminyl-1-phosphate 2,3-bis(3-hydroxytetradecanoyl)-glucosaminyltransferase | H(+) + lipid A disaccharide + UDP <=> UDP-2,3-bis(3-hydroxytetradecanoyl)-D-glucosamine(2-) + lipid X(2-) | intracellular | 2.4.1.182 | S70_15080 | -
UDP-2,3-bis[(3R)-3-hydroxymyristoyl]-alpha-D-glucosamine 2,3-bis[(3R)-3-hydroxymyristoyl]-beta-D-glucosaminyl 1-phosphate phosphohydrolase | 2 H(+) + lipid X(2-) + UMP(2-) <=> UDP-2,3-bis(3-hydroxytetradecanoyl)-D-glucosamine(2-) + H2O | intracellular | 3.6.1.54 | S70_04795 | -
(3R)-3-hydroxymyristoyl-[acyl-carrier protein]:UDP-3-O-[(3R)-3-hydroxymyristoyl]-alpha-D-glucosamine N-acetyltransferase | UDP-2,3-bis(3-hydroxytetradecanoyl)-D-glucosamine(2-) + holo-[acyl-carrier protein] <=> (3R)-3-Hydroxytetradecanoyl-[acyl-carrier protein] + UDP-3-O-[(3R)-3-hydroxytetradecanoyl]-D-glucosamine(1-) | intracellular | 2.3.1.191 | S70_15065 | -
(R)-3-Hydroxytetradecanoly-[acyl-carrier-protein]:UDP-N-acetyl-glucosamine 3-O-(3-hydroxytetradecanoyl)transferase | UDP-3-O-[(3R)-3-hydroxytetradecanoyl]-N-acetyl-alpha-D-glucosamine + holo-[acyl-carrier protein] <=> (3R)-3-Hydroxytetradecanoyl-[acyl-carrier protein] + UDP-N-acetyl-alpha-D-glucosamine(2-) | intracellular | 2.3.1.129 | S70_15075 | -
UDP-3-O-[(3R)-3-hydroxymyristoyl]-N-acetylglucosamine amidohydrolase | H2O + UDP-3-O-[(3R)-3-hydroxytetradecanoyl]-N-acetyl-alpha-D-glucosamine <=> UDP-3-O-[(3R)-3-hydroxytetradecanoyl]-D-glucosamine(1-) + acetate | intracellular | 3.5.1.108 | S70_03835 | -
D-glycero-alpha-D-manno-heptose 1,7-bisphosphate 7-phosphohydrolase | H2O + D-glycero-alpha-D-manno-heptose 1,7-bisphosphate <=> D-glycero-alpha-D-manno-heptose 1-phosphate + phosphate | intracellular | 3.1.3.83 | S70_15200 | -
D-glycero-alpha-D-manno-heptose 7-phosphate aldose-ketose-isomerase | sedoheptulose 7-phosphate(2-) <=> D-glycero-alpha-D-manno-heptose 7-phosphate | intracellular | 5.3.1.28 | S70_05990 | -

Genes: S70_17165, S70_14085, S70_17145, S70_15080, S70_10795, S70_05990, S70_15200, S70_14570, S70_17750, S70_20290, S70_10825, S70_10855, S70_04795, S70_20090, S70_15065, S70_03835, S70_15075

Subsystem: Lipopolysaccharide biosynthesis